One subsystem of AGORA2 Escherichia coli KTE180, a genome-scale metabolic model of Escherichia coli KTE180, version 2.01: 3 reactions and 2 genes.

reaction | equation | compartment | EC | gene rule | PMID
3-oxoadipyl-CoA thiolase | CoA + 3-Oxoadipyl-CoA -> Acetyl-CoA + Succinyl-CoA | cytosol | 2.3.1.174 | - | -
1,2-dihydrodihydroxybenzoate dehydrogenase | cis-1,2-dihydroxycyclohexa-3,5-diene-1-carboxylate + NAD+ -> Catechol + CO2 + H+ + NADH | cytosol | 1.3.1.25 | WP_000347625.1 | -
benzoylformate carboxy-lyase | Benzoylformate + H+ <-> Benzaldehyde + CO2 | cytosol | - | WKY_RS0124950 | -

Genes: WP_000347625.1, WKY_RS0124950

Subsystem: Benzoate degradation